Pathway: Graft-versus-host disease - Canis lupus dingo (dingo)
KEGG pathway clud05332
Organism: Canis lupus dingo (dingo) (Eukaryotes > Animals > Mammals > Carnivora)
The steps and any description are KEGG's general ones. This genome's genes are matched to them by orthology.
Class: Human Diseases > Immune disease

Interactions and regulation (reference wiring, genes placed by orthology):
- Key: -> activation, -| inhibition, => induced expression, =| repressed expression, --- binding, -+- dissociation, ..> indirect effect, -/- lost interaction, ... state change.
- FASLG -> FAS
- CD80/CD86 -> CD28
- 112663348 [MHC1] -/- KLRD1

Genes:
- 112657189: granzyme B-like [K01353; EC 3.4.21.79]
- TNF (112641287): tumor necrosis factor [K03156]
- IL1A (112664387): interleukin-1 alpha [K04383]
- FASLG (112648603): tumor necrosis factor ligand superfamily member 6 [K04389]
- FAS (112656223): tumor necrosis factor receptor superfamily member 6 isoform X2 [K04390]
- IL1B (112664386): interleukin-1 beta [K04519]
- IFNG (112677888): interferon gamma [K04687]
- IL6 (112670562): interleukin-6 [K05405]
- CD80 (112677731): T-lymphocyte activation antigen CD80 isoform X1 [K05412]
- CD86 (112677363): T-lymphocyte activation antigen CD86 isoform X3 [K05413]
- IL2 (112642744): interleukin-2 [K05429]
- CD28 (112656602): T-cell-specific surface glycoprotein CD28 [K06470]
- KLRD1 (118352508): killer cell lectin-like receptor subfamily D member 1 [K06516]
- 112663348: patr class I histocompatibility antigen, A-2 alpha chain-like isoform X1 [K06751]
- 112641371: MHC class II antigen [K06752]
- 112641372: MHC class II antigen [K06752]
- 112641374: MHC class II antigen [K06752]
- 112641375: MHC class II antigen [K06752]
- 112641377: MHC class II antigen [K06752]
- 112641400: MHC class II antigen [K06752]
- 112641401: MHC class II antigen [K06752]
- 112641403: MHC class II antigen [K06752]
- PRF1 (112651432): perforin 1 [K07818]
